Folate metabolism in Homo sapiens
Subsystem of GeneralModel (HelikarLab/COMO), a genome-scale metabolic model of Homo sapiens. It holds 59 reactions and 15 genes.

1. 5 formethyltetrahydrofolate cyclo ligase (FTHFCL), EC 6.3.3.2
   5-Formyltetrahydrofolate + ATP -> ADP + 5,10-Methenyltetrahydrofolate + Orthophosphate  (cytoplasm)
   Genes: MTHFS

2. Methenyltetrahydrofolate cyclohydrolase (MTHFC), EC 3.5.4.9
   H2O + 5,10-Methenyltetrahydrofolate <-> 10-Formyltetrahydrofolate + H+  (cytoplasm)
   Genes: MTHFD1 or MTHFD2P1 or MTHFD2L

3. Folylpolyglutamate synthetase (10fthf) (FPGS7), EC 6.3.2.17
   10-Formyltetrahydrofolate + ATP + 4 L-Glutamate -> 10-Formyltetrahydrofolate-[Glu](5) + ADP + 3 H2O + H+ + Orthophosphate  (cytoplasm)
   Genes: FPGS

4. Folylpolyglutamate synthetase (10fthf) (FPGS8), EC 6.3.2.17
   10-Formyltetrahydrofolate-[Glu](5) + ATP + L-Glutamate -> 10-Formyltetrahydrofolate-[Glu](6) + ADP + H+ + Orthophosphate  (cytoplasm)
   Genes: FPGS

5. Folylpolyglutamate synthetase (10fthf) (FPGS9), EC 6.3.2.17
   10-Formyltetrahydrofolate-[Glu](6) + ATP + L-Glutamate -> 10-Formyltetrahydrofolate-[Glu](7) + ADP + H+ + Orthophosphate  (cytoplasm)
   Genes: FPGS

6. 10-formyltetrahydrofolate:NADP+ oxidoreductase (FTHFDH), EC 1.5.1.6
   10-Formyltetrahydrofolate + H2O + NADP+ -> CO2 + H+ + NADPH + 5,6,7,8-Tetrahydrofolate  (cytoplasm)
   Genes: ALDH1L1 or ALDH1L2

7. Dihydrofolate reductase (DHFR), EC 1.5.1.3
   7,8-Dihydrofolate + H+ + NADPH <-> NADP+ + 5,6,7,8-Tetrahydrofolate  (cytoplasm)
   Genes: DHFR

8. Folylpolyglutamate synthetase (FPGS), EC 6.3.2.17
   ATP + 4 L-Glutamate + 5,6,7,8-Tetrahydrofolate -> Pentaglutamyl Folate (Thf) + ADP + 3 H2O + H+ + Orthophosphate  (cytoplasm)
   Genes: FPGS

9. Folylpolyglutamate synthetase (FPGS2), EC 6.3.2.17
   Pentaglutamyl Folate (Thf) + ATP + L-Glutamate -> Hexaglutamyl Folate (Thf) + ADP + H+ + Orthophosphate  (cytoplasm)
   Genes: FPGS

10. Folylpolyglutamate synthetase (FPGS3), EC 6.3.2.17
   Hexaglutamyl Folate (Thf) + ATP + L-Glutamate -> Heptaglutamyl Folate (Thf) + ADP + H+ + Orthophosphate  (cytoplasm)
   Genes: FPGS

11. Gamma-glutamyl hydrolase EC:3.4.19.9 (r1383)
   Heptaglutamyl Folate (Thf) + 6 H2O -> 6 L-Glutamate + 5,6,7,8-Tetrahydrofolate  (cytoplasm)
   Genes: GGH

12. Folylpolyglutamate synthetase (DHF) (FPGS4), EC 6.3.2.17
   ATP + 7,8-Dihydrofolate + 4 L-Glutamate -> Pentaglutamyl Folate (Dhf) + ADP + 3 H2O + H+ + Orthophosphate  (cytoplasm)
   Genes: FPGS

13. Folylpolyglutamate  synthetase (DHF) (FPGS5), EC 6.3.2.17
   Pentaglutamyl Folate (Dhf) + ATP + L-Glutamate -> Hexaglutamyl Folate (Dhf) + ADP + H+ + Orthophosphate  (cytoplasm)
   Genes: FPGS

14. Folylpolyglutamate synthetase (DHF) (FPGS6), EC 6.3.2.17
   Hexaglutamyl Folate (Dhf) + ATP + L-Glutamate -> Heptaglutamyl Folate (Dhf) + ADP + H+ + Orthophosphate  (cytoplasm)
   Genes: FPGS

15. 5-Formyltetrahydrofolate:L-Glutamate N-Formiminotransferase (HMR_9726), EC 2.1.2.5
   5-Formyltetrahydrofolate + L-Glutamate -> N-Formimidoyl-L-Glutamate + 5,6,7,8-Tetrahydrofolate  (cytoplasm)
   Genes: FTCD

16. FTHFL, EC 6.3.2.17
   ATP + Formate + 5,6,7,8-Tetrahydrofolate -> 10-Formyltetrahydrofolate + ADP + Orthophosphate  (cytoplasm)
   Genes: MTHFD1 or LOC286297

17. Folylpolyglutamyl synthetase EC:6.3.2.17 (r1382)
   6 ATP + 6 L-Glutamate + 5,6,7,8-Tetrahydrofolate -> Heptaglutamyl Folate (Thf) + 6 ADP + 6 H+ + 6 Orthophosphate  (cytoplasm)
   Genes: FPGS

18. Methylenetetrahydrofolate dehydrogenase (NADP) (MTHFD), EC 1.5.1.5
   5,10-Methylenetetrahydrofolate + NADP+ <-> 5,10-Methenyltetrahydrofolate + NADPH  (cytoplasm)
   Genes: MTHFD1 or MTHFR

19. MTHFD2, EC 1.5.1.5
   5,10-Methylenetetrahydrofolate + NAD+ <-> 5,10-Methenyltetrahydrofolate + NADH  (cytoplasm)
   Genes: MTHFD2P1 or MTHFD2L or MTHFD2

20. Gamma-glutamyl hydrolase (10FTHF7GLU), extracellular (GGH_10FTHF7GLUe), EC 2.4.1.150
   10-Formyltetrahydrofolate-[Glu](7) + H2O -> 10-Formyltetrahydrofolate-[Glu](6) + L-Glutamate  (extracellular)
   Genes: GGH
   Note: REMOVES EITHER ONE OR TWO GLUTAMYL RESIDUES WITH A REACTION (WILL ONLY REPRESENT 1) IT

21. Gamma-glutamyl hydrolase (10FTHF6GLU), extracellular (GGH_10FTHF6GLUe)
   10-Formyltetrahydrofolate-[Glu](6) + H2O -> 10-Formyltetrahydrofolate-[Glu](5) + L-Glutamate  (extracellular)
   Genes: GGH
   Note: REMOVES EITHER ONE OR TWO GLUTAMYL RESIDUES WITH A REACTION (WILL ONLY REPRESENT 1) IT

22. Gamma-glutamyl hydrolase (10FTHF5GLU), extracellular (GGH_10FTHF5GLUe)
   10-Formyltetrahydrofolate-[Glu](5) + 4 H2O -> 10-Formyltetrahydrofolate + 4 L-Glutamate  (extracellular)
   Genes: GGH
   Note: REMOVES EITHER ONE OR TWO GLUTAMYL RESIDUES WITH A REACTION (WILL ONLY REPRESENT 1) - last step from 5-glutamyl to monoglutamyl is in one step IT

23. Gamma-glutamyl hydrolase (10FTHF7GLU), lysosomal (GGH_10FTHF7GLUl)
   10-Formyltetrahydrofolate-[Glu](7) + H2O -> 10-Formyltetrahydrofolate-[Glu](6) + L-Glutamate  (lysosome)
   Genes: GGH
   Note: REMOVES EITHER ONE OR TWO GLUTAMYL RESIDUES WITH A REACTION (WILL ONLY REPRESENT 1) IT

24. Gamma-glutamyl hydrolase (10FTHF6GLU), lysosomal (GGH_10FTHF6GLUl)
   10-Formyltetrahydrofolate-[Glu](6) + H2O -> 10-Formyltetrahydrofolate-[Glu](5) + L-Glutamate  (lysosome)
   Genes: GGH
   Note: REMOVES EITHER ONE OR TWO GLUTAMYL RESIDUES WITH A REACTION (WILL ONLY REPRESENT 1) IT

25. Gamma-glutamyl hydrolase (10FTHF5GLU), lysosomal (GGH_10FTHF5GLUl)
   10-Formyltetrahydrofolate-[Glu](5) + 4 H2O -> 10-Formyltetrahydrofolate + 4 L-Glutamate  (lysosome)
   Genes: GGH
   Note: REMOVES EITHER ONE OR TWO GLUTAMYL RESIDUES WITH A REACTION (WILL ONLY REPRESENT 1) - last step from 5-glutamyl to monoglutamyl is in one step IT

26. Gamma-glutamyl hydrolase (7DHF), extracellular (GGH_7DHFe)
   Heptaglutamyl Folate (Dhf) + H2O -> Hexaglutamyl Folate (Dhf) + L-Glutamate  (extracellular)
   Genes: GGH
   Note: REMOVES EITHER ONE OR TWO GLUTAMYL RESIDUES WITH A REACTION (WILL ONLY REPRESENT 1) IT

27. Gamma-glutamyl hydrolase (6DHF), extracellular (GGH_6DHFe)
   Hexaglutamyl Folate (Dhf) + H2O -> Pentaglutamyl Folate (Dhf) + L-Glutamate  (extracellular)
   Genes: GGH
   Note: REMOVES EITHER ONE OR TWO GLUTAMYL RESIDUES WITH A REACTION (WILL ONLY REPRESENT 1) IT

28. Gamma-glutamyl hydrolase (5DHF), extracellular (GGH_5DHFe)
   Pentaglutamyl Folate (Dhf) + 4 H2O -> 7,8-Dihydrofolate + 4 L-Glutamate  (extracellular)
   Genes: GGH
   Note: REMOVES EITHER ONE OR TWO GLUTAMYL RESIDUES WITH A REACTION (WILL ONLY REPRESENT 1) - last step from 5-glutamyl to monoglutamyl is in one step IT

29. Gamma-glutamyl hydrolase (7DHF), lysosomal (GGH_7DHFl)
   Heptaglutamyl Folate (Dhf) + H2O -> Hexaglutamyl Folate (Dhf) + L-Glutamate  (lysosome)
   Genes: GGH
   Note: REMOVES EITHER ONE OR TWO GLUTAMYL RESIDUES WITH A REACTION (WILL ONLY REPRESENT 1) IT

30. Gamma-glutamyl hydrolase (6DHF), lysosomal (GGH_6DHFl), EC 2.6.1.16
   Hexaglutamyl Folate (Dhf) + H2O -> Pentaglutamyl Folate (Dhf) + L-Glutamate  (lysosome)
   Genes: GGH
   Note: REMOVES EITHER ONE OR TWO GLUTAMYL RESIDUES WITH A REACTION (WILL ONLY REPRESENT 1) IT

31. Gamma-glutamyl hydrolase (5DHF), lysosomal (GGH_5DHFl)
   Pentaglutamyl Folate (Dhf) + 4 H2O -> 7,8-Dihydrofolate + 4 L-Glutamate  (lysosome)
   Genes: GGH
   Note: REMOVES EITHER ONE OR TWO GLUTAMYL RESIDUES WITH A REACTION (WILL ONLY REPRESENT 1) - last step from 5-glutamyl to monoglutamyl is in one step IT

32. Gamma-glutamyl hydrolase (7THF), extracellular (GGH_7THFe)
   Heptaglutamyl Folate (Thf) + H2O -> Hexaglutamyl Folate (Thf) + L-Glutamate  (extracellular)
   Genes: GGH
   Note: REMOVES EITHER ONE OR TWO GLUTAMYL RESIDUES WITH A REACTION (WILL ONLY REPRESENT 1) IT

33. Gamma-glutamyl hydrolase (6THF), extracellular (GGH_6THFe), EC 1.1.1.271
   Hexaglutamyl Folate (Thf) + H2O -> Pentaglutamyl Folate (Thf) + L-Glutamate  (extracellular)
   Genes: GGH
   Note: REMOVES EITHER ONE OR TWO GLUTAMYL RESIDUES WITH A REACTION (WILL ONLY REPRESENT 1) IT

34. Gamma-glutamyl hydrolase (5THF), extracellular (GGH_5THFe)
   Pentaglutamyl Folate (Thf) + 4 H2O -> 4 L-Glutamate + 5,6,7,8-Tetrahydrofolate  (extracellular)
   Genes: GGH
   Note: REMOVES EITHER ONE OR TWO GLUTAMYL RESIDUES WITH A REACTION (WILL ONLY REPRESENT 1) - last step from 5-glutamyl to monoglutamyl is in one step IT

35. Gamma-glutamyl hydrolase (7THF), lysosomal (GGH_7THFl)
   Heptaglutamyl Folate (Thf) + H2O -> Hexaglutamyl Folate (Thf) + L-Glutamate  (lysosome)
   Genes: GGH
   Note: REMOVES EITHER ONE OR TWO GLUTAMYL RESIDUES WITH A REACTION (WILL ONLY REPRESENT 1) IT

36. Gamma-glutamyl hydrolase (6THF), lysosomal (GGH_6THFl)
   Hexaglutamyl Folate (Thf) + H2O -> Pentaglutamyl Folate (Thf) + L-Glutamate  (lysosome)
   Genes: GGH
   Note: REMOVES EITHER ONE OR TWO GLUTAMYL RESIDUES WITH A REACTION (WILL ONLY REPRESENT 1) IT

37. Gamma-glutamyl hydrolase (5THF), lysosomal (GGH_5THFl)
   Pentaglutamyl Folate (Thf) + 4 H2O -> 4 L-Glutamate + 5,6,7,8-Tetrahydrofolate  (lysosome)
   Genes: GGH
   Note: REMOVES EITHER ONE OR TWO GLUTAMYL RESIDUES WITH A REACTION (WILL ONLY REPRESENT 1) - last step from 5-glutamyl to monoglutamyl is in one step IT

38. Methylenetetrahydrofolate dehydrogenase (NAD), mitochondrial (MTHFD2m), EC 1.5.1.5
   5,10-Methylenetetrahydrofolate + NAD+ <-> 5,10-Methenyltetrahydrofolate + NADH  (mitochondrion)
   Genes: MTHFD2

39. Methenyltetrahydrifikate cyclohydrolase  mitochondrial (MTHFCm), EC 3.5.4.9
   H2O + 5,10-Methenyltetrahydrofolate <-> 10-Formyltetrahydrofolate + H+  (mitochondrion)
   Genes: MTHFD1L or MTHFD2

40. Folylpolyglutamate synthetase (10fthf), mitochondrial (FPGS7m), EC 6.3.2.17
   10-Formyltetrahydrofolate + ATP + 4 L-Glutamate -> 10-Formyltetrahydrofolate-[Glu](5) + ADP + 3 H2O + H+ + Orthophosphate  (mitochondrion)
   Genes: FPGS

41. Folylpolyglutamate synthetase (10fthf), mitochondrial (FPGS8m), EC 6.3.2.17
   10-Formyltetrahydrofolate-[Glu](5) + ATP + L-Glutamate -> 10-Formyltetrahydrofolate-[Glu](6) + ADP + H+ + Orthophosphate  (mitochondrion)
   Genes: FPGS

42. Folylpolyglutamate synthetase (10fthf), mitochondrial (FPGS9m), EC 6.3.2.17
   10-Formyltetrahydrofolate-[Glu](6) + ATP + L-Glutamate -> 10-Formyltetrahydrofolate-[Glu](7) + ADP + H+ + Orthophosphate  (mitochondrion)
   Genes: FPGS

43. Methylenetetrahydrofolate dehydrogenase  NADP   mitochondrial (MTHFDm), EC 1.5.1.5
   5,10-Methylenetetrahydrofolate + NADP+ <-> 5,10-Methenyltetrahydrofolate + NADPH  (mitochondrion)
   Genes: MTHFD1L or MTHFD2 or MTHFD1

44. r0522, EC 2.1.2.10
   H2O + 5,10-Methenyltetrahydrofolate -> 5-Formyltetrahydrofolate + H+  (mitochondrion)
   Genes: AMT

45. r0523, EC 6.3.3.2
   5-Formyltetrahydrofolate + ATP -> ADP + 5,10-Methenyltetrahydrofolate + Orthophosphate  (mitochondrion)
   Genes: MTHFS

46. Dihydrofolate:NADP+ oxidoreductase One carbon pool by folate / Folate biosynthesis EC:1.5.1.3 (r0514)
   Folate + NADPH -> 7,8-Dihydrofolate + NADP+  (mitochondrion)
   Genes: DHFR

47. Folylpolyglutamate synthetase (DHF), mitochondrial (FPGS4m), EC 6.3.2.17
   ATP + 7,8-Dihydrofolate + 4 L-Glutamate -> Pentaglutamyl Folate (Dhf) + ADP + 3 H2O + H+ + Orthophosphate  (mitochondrion)
   Genes: FPGS

48. Folylpolyglutamate  synthetase (DHF), mitochondrial (FPGS5m), EC 6.3.2.17
   Pentaglutamyl Folate (Dhf) + ATP + L-Glutamate -> Hexaglutamyl Folate (Dhf) + ADP + H+ + Orthophosphate  (mitochondrion)
   Genes: FPGS

49. Folylpolyglutamate synthetase (DHF), mitochondrial (FPGS6m), EC 6.3.2.17
   Hexaglutamyl Folate (Dhf) + ATP + L-Glutamate -> Heptaglutamyl Folate (Dhf) + ADP + H+ + Orthophosphate  (mitochondrion)
   Genes: FPGS

50. r0226, EC 1.5.1.3
   7,8-Dihydrofolate + H+ + NADPH -> NADP+ + 5,6,7,8-Tetrahydrofolate  (mitochondrion)
   Genes: DHFR

51. Folylpolyglutamate synthetase, mitochondrial (FPGSm), EC 6.3.2.17
   ATP + 4 L-Glutamate + 5,6,7,8-Tetrahydrofolate -> Pentaglutamyl Folate (Thf) + ADP + 3 H2O + H+ + Orthophosphate  (mitochondrion)
   Genes: FPGS

52. Folylpolyglutamate synthetase, mitochondrial (FPGS2m), EC 6.3.2.17
   Pentaglutamyl Folate (Thf) + ATP + L-Glutamate -> Hexaglutamyl Folate (Thf) + ADP + H+ + Orthophosphate  (mitochondrion)
   Genes: FPGS

53. Folylpolyglutamate synthetase, mitochondrial (FPGS3m), EC 6.3.2.17
   Hexaglutamyl Folate (Thf) + ATP + L-Glutamate -> Heptaglutamyl Folate (Thf) + ADP + H+ + Orthophosphate  (mitochondrion)
   Genes: FPGS

54. FTHFLm, EC 6.3.4.3
   ATP + Formate + 5,6,7,8-Tetrahydrofolate -> 10-Formyltetrahydrofolate + ADP + Orthophosphate  (mitochondrion)
   Genes: MTHFD1L or MTHFD1

55. Folate reductase (FOLR2), EC 1.5.1.3
   Folate + NADPH -> 7,8-Dihydrofolate + NADP+  (cytoplasm)
   Genes: DHFR

56. r0224, EC 1.5.1.3
   7,8-Dihydrofolate + H+ + NADH -> NAD+ + 5,6,7,8-Tetrahydrofolate  (cytoplasm)
   Genes: DHFR

57. Dihydrofolate:NAD+ oxidoreductase Folate biosynthesis EC:1.5.1.3 (r0512)
   7,8-Dihydrofolate + NAD+ <-> Folate + NADH  (cytoplasm)
   Genes: DHFR

58. 5 10 methylenetetrahydrofolatereductase  NADPH (MTHFR3), EC 1.5.1.20
   2 H+ + 5,10-Methylenetetrahydrofolate + NADPH -> 5-Methyltetrahydrofolate + NADP+  (cytoplasm)
   Genes: MTHFR
   Note: absorbed folate undergoes conversion to 5-methyl-THF within the enterocytes.

59. r0792, EC 1.5.1.20
   5-Methyltetrahydrofolate + NAD+ <-> 2 H+ + 5,10-Methylenetetrahydrofolate + NADH  (cytoplasm)
   Genes: MTHFR

Genes: DHFR, FPGS, MTHFS, ALDH1L1, ALDH1L2, MTHFD1, LOC286297, MTHFD1L, GGH, FTCD, MTHFD2P1, MTHFD2L, MTHFD2, MTHFR, AMT